AGORA2 Staphylococcus aureus subsp aureus 21266: Histidine metabolism
Organism: Staphylococcus aureus subsp aureus 21266
17 reactions and 15 genes.

reaction | equation | compartment | EC | gene rule | PMID
ATP phosphoribosyltransferase | ATP + 5-Phospho-alpha-D-ribose 1-diphosphate -> Diphosphate + 1-(5-Phosphoribosyl)-ATP | cytosol | 2.4.2.17 | 904747.3.476_1.peg or 904747.3.477_2.peg | -
phosphoribosyl-ATP pyrophosphatase | H2O + 1-(5-Phosphoribosyl)-ATP -> H+ + Diphosphate + 1-(5-Phosphoribosyl)-AMP | cytosol | 3.6.1.31 | 904747.3.468_5_4.peg | -
phosphoribosyl-AMP cyclohydrolase | H2O + 1-(5-Phosphoribosyl)-AMP -> 1-(5-Phosphoribosyl)-5-[(5-phosphoribosylamino)methylideneamino]imidazole-4-carboxamide | cytosol | 3.5.4.19 | 904747.3.468_5_4.peg | -
1-(5-phosphoribosyl)-5-[(5-phosphoribosylamino)methylideneamino)imidazole-4-carboxamide isomerase | 1-(5-Phosphoribosyl)-5-[(5-phosphoribosylamino)methylideneamino]imidazole-4-carboxamide <-> 5-[(5-phospho-1-deoxyribulos-1-ylamino)methylideneamino]-1-(5-phosphoribosyl)imidazole-4-carboxamide | cytosol | 5.3.1.16 | 904747.3.471_6.peg | -
Imidazole-glycerol-3-phosphate synthase | L-glutamine + 5-[(5-phospho-1-deoxyribulos-1-ylamino)methylideneamino]-1-(5-phosphoribosyl)imidazole-4-carboxamide -> 5-Amino-1-(5-Phospho-D-ribosyl)imidazole-4-carboxamide + D-erythro-1-(Imidazol-4-yl)glycerol 3-phosphate + L-glutamate + H+ | cytosol | 2.4.2.- | 904747.3.472_7.peg | -
imidazoleglycerol-phosphate dehydratase | D-erythro-1-(Imidazol-4-yl)glycerol 3-phosphate -> H2O + 3-(Imidazol-4-yl)-2-oxopropyl phosphate | cytosol | 4.2.1.19 | 904747.3.473_8.peg | -
Histidinol-phosphate aminotransferase (EC 2.6.1.9) | 2-Oxoglutarate + L-Histidinol phosphate <-> L-glutamate + 3-(Imidazol-4-yl)-2-oxopropyl phosphate | cytosol | 2.6.1.9 | 904747.3.474_9.peg | -
histidinol-phosphatase | H2O + L-Histidinol phosphate -> L-Histidinol + phosphate | cytosol | 3.1.3.15 | - | -
histidinol dehydrogenase | H2O + L-Histidinol + 2 NAD+ -> 3 H+ + L-histidine + 2 NADH | cytosol | 1.1.1.23 | 904747.3.475_15.peg | -
Histidase | L-histidine -> Ammonium + Urocanate | cytosol | 4.3.1.3 | SA21266_RS06475 | -
Urocanase | H2O + Urocanate -> 4-Imidazolone-5-propanoate | cytosol | 4.2.1.49 | SA21266_RS07660 | -
Imidazolonepropionase | 4-Imidazolone-5-propanoate + H2O -> N-Formimidoyl-L-glutamate + H+ | cytosol | 3.5.2.7 | SA21266_RS07655 | -
formimidoylglutamase | N-Formimidoyl-L-glutamate + H2O + H+ -> Formamide + L-glutamate | cytosol | 3.5.3.8 | SA21266_RS12865 | -
L-histidinol:NAD+ oxidoreductase | L-Histidinol + NAD+ <-> H+ + L-Histidinal + NADH | cytosol | - | SA21266_RS06275 | -
L-histidinal:NAD+ oxidoreductase | H2O + L-Histidinal + NAD+ -> 2 H+ + L-histidine + NADH | cytosol | - | SA21266_RS06275 | -
Imidazole Acetaldeyde Dehydrogenase | H2O + imidazole-4-acetaldehyde + NAD+ -> 2 H+ + imidazol-4-ylacetate + NADH | cytosol | 1.2.1.3 | SA21266_RS15410 | -
iad[c] amidohydrolase | H2O + Indole-3-acetamide -> indole-3-acetate + Ammonium | cytosol | 3.5.1.4 | SA21266_RS14940 | -